m1GEM (ssbio/Alveolar-Macrophage): Aminoacyl-tRNA biosynthesis
Organism: Homo sapiens
20 reactions and 20 genes.

reaction | equation | compartment | EC | gene rule | PMID
L-Tyrosine:tRNA(Tyr) ligase (AMP-forming) | ATP + tRNA(tyr) + tyrosine -> AMP + L-tyrosyl-tRNA(tyr) + PPi | cytosol | 6.1.1.1 | YARS1 | -
L-Alanine:tRNA(Ala) ligase (AMP-forming) | alanine + ATP + tRNA(ala) -> AMP + L-alanyl-tRNA(ala) + PPi | cytosol | 6.1.1.7 | AARS1 | -
L-Arginine:tRNA(Arg) ligase (AMP-forming) | arginine + ATP + tRNA(arg) -> AMP + L-arginyl-tRNA(arg) + PPi | cytosol | 6.1.1.19 | RARS1 | -
L-Asparagine:tRNA(Asn) ligase (AMP-forming) | asparagine + ATP + tRNA(asn) -> AMP + L-asparaginyl-tRNA(asn) + PPi | cytosol | 6.1.1.22 | NARS1 | -
L-Aspartate:tRNA(Asp) ligase (AMP-forming) | aspartate + ATP + tRNA(asp) -> AMP + L-aspartyl-tRNA(asp) + PPi | cytosol | 6.1.1.12 | DARS1 | -
L-Cysteine:tRNA(Cys) ligase (AMP-forming) | ATP + cysteine + tRNA(cys) -> AMP + L-cysteinyl-tRNA(cys) + PPi | cytosol | 6.1.1.16 | CARS1 | -
L-Glutamine:tRNA(Gln) ligase (AMP-forming) | ATP + glutamine + tRNA(gln) -> AMP + L-glutaminyl-tRNA(gln) + PPi | cytosol | 6.1.1.18 | QARS1 | -
L-glutamate:tRNA(Glu) ligase (AMP-forming) | ATP + glutamate + tRNA(glu) -> AMP + L-glutamyl-tRNA(glu) + PPi | cytosol | 6.1.1.17 | EPRS1 | -
glycine:tRNA(Gly) ligase (AMP-forming) | ATP + glycine + tRNA(gly) -> AMP + glycyl-tRNA(gly) + PPi | cytosol | 6.1.1.14 | GARS1 | -
L-Histidine:tRNA(His) ligase (AMP-forming) | ATP + histidine + tRNA(his) -> AMP + L-histidyl-tRNA(his) + PPi | cytosol | 6.1.1.21 | HARS1 | -
L-Isoleucine:tRNA(Ile) ligase (AMP-forming) | ATP + isoleucine + tRNA(ile) -> AMP + L-isoleucyl-tRNA(ile) + PPi | cytosol | 6.1.1.5 | IARS1 | -
L-Leucine:tRNA(Leu) ligase (AMP-forming) | ATP + leucine + tRNA(leu) -> AMP + L-leucyl-tRNA(leu) + PPi | cytosol | 6.1.1.4 | LARS1 | -
L-lysine:tRNALys ligase (AMP-forming) | ATP + lysine + tRNA(lys) -> AMP + L-lysyl-tRNA(lys) + PPi | cytosol | 6.1.1.6 | KARS1 | -
L-Methionine:tRNAMet ligase (AMP-forming) | ATP + methionine + tRNA(met) -> AMP + L-methionyl-tRNA(met) + PPi | cytosol | 6.1.1.10 | MARS1 | -
L-Phenylalanine:tRNA(Ala) ligase (AMP-forming) | ATP + phenylalanine + tRNA(phe) -> AMP + L-phenylalanyl-tRNA(phe) + PPi | cytosol | 6.1.1.20 | FARSB and FARSA | -
L-proline:tRNA(Pro) ligase (AMP-forming) | ATP + proline + tRNA(pro) -> AMP + L-prolyl-tRNA(pro) + PPi | cytosol | 6.1.1.15 | EPRS1 | -
L-Serine:tRNA(Ser) ligase (AMP-forming) | ATP + serine + tRNA(ser) -> AMP + L-seryl-tRNA(ser) + PPi | cytosol | 6.1.1.11 | SARS1 | -
L-Threonine:tRNA(Thr) ligase (AMP-forming) | ATP + threonine + tRNA(thr) -> AMP + L-threonyl-tRNA(thr) + PPi | cytosol | 6.1.1.3 | TARS1 | -
L-Tryptophan -tRNA(Trp) ligase (AMP-forming) | ATP + tRNA(trp) + tryptophan -> AMP + L-tryptophanyl-tRNA(trp) + PPi | cytosol | 6.1.1.2 | WARS1 | -
L-Valine:tRNAVal ligase (AMP-forming) | ATP + tRNA(val) + valine -> AMP + L-valyl-tRNA(val) + PPi | cytosol | 6.1.1.9 | VARS1 | -

Genes: YARS1, AARS1, RARS1, NARS1, DARS1, CARS1, QARS1, EPRS1, GARS1, HARS1, IARS1, LARS1, KARS1, MARS1, FARSB, FARSA, SARS1, TARS1, WARS1, VARS1